One subsystem of AGORA2 Escherichia coli KTE127, a genome-scale metabolic model of Escherichia coli KTE127, version 2.01: 4 reactions and 11 genes.

- Geranyl diphosphate + Water ⇌ (3R)-Linalool + Diphosphate in the cytosol. geranyl-diphosphate diphosphate-lyase [(3R)-linalool-forming], encoded by WP_001309396.1 or A1YE_RS15435.
- Water + Nicotinamide adenine dinucleotide + trans-Citral ⇌ Geranic acid + 2 proton + Nicotinamide adenine dinucleotide - reduced in the cytosol. geranial:NAD+ oxidoreductase, encoded by A1YE_RS01905 or WP_000799946.1 or WP_001289182.1.
- 3-Hydroxy-5-methylhex-4-enoyl-CoA + Nicotinamide adenine dinucleotide ⇌ 5-Methyl-3-oxo-4-hexenoyl-CoA + proton + Nicotinamide adenine dinucleotide - reduced in the cytosol. 3-hydroxy-5-methylhex-4-enoyl-CoA:NAD+ oxidoreductase, encoded by A1YE_RS07650 or A1YE_RS23660.
- 3-Hydroxy-3-(4-methylpent-3-en-1-yl)glutaryl-CoA ⇌ 7-Methyl-3-oxo-6-octenoyl-CoA + Acetate in the cytosol. 3-hydroxy-3-(4-methylpent-3-en-1-yl)glutaryl-CoA acetate-lyase, encoded by WP_001149834.1 or A1YE_RS02850 or A1YE_RS04325 or WP_000224714.1.

Subsystem: Geraniol degradation